Inositol phosphate metabolism in Enterococcus faecalis A 2 1
Subsystem of AGORA2 Enterococcus faecalis A 2 1, a genome-scale metabolic model of Enterococcus faecalis A 2 1, version 2.01. It holds 3 reactions and 1 gene.

reaction | equation | compartment | EC | gene rule | PMID
MI1PP: Myo-Inositol 1-Phosphatase | H2O + 1D-myo-inositol 1-phosphate(2-) → myo-inositol + phosphate | cytosol | 3.1.3.25 | WUC_RS14870 | -
MI3PP: Myo-Inositol 3-Phosphatase | H2O + 1D-myo-inositol 3-phosphate(2-) → myo-inositol + phosphate | cytosol | 3.1.3.25 | WUC_RS14870 | -
MI4PP: Myo-Inositol 4-Phosphatase | H2O + 1D-myo-inositol 4-phosphate(2-) → myo-inositol + phosphate | cytosol | 3.1.3.25 | WUC_RS14870 | -